Glycine and Serine Metabolism in Homo sapiens
Subsystem of Recon3D_consistent (saracardoso/Metabolic_Models), a genome-scale metabolic model of Homo sapiens. It holds 7 reactions and 7 genes.
The model file names no subsystems; reactions are grouped by the subsystem or pathway that their identifiers have in BiGG, VMH, KEGG or MetaCyc, so a group may be only a fragment of its pathway.

1. Glycerate kinase (GLYCK2), EC 2.7.1.31, 2.7.1.165
   ATP + (R)-Glycerate -> D-Glycerate 2-phosphate + ADP + H+  (cytosol)

2. Phosphoglycerate dehydrogenase (PGCD), EC 1.1.1.95
   3-Phospho-D-glycerate + NAD+ -> 3-Phosphohydroxypyruvate + H+ + NADH  (cytosol)
   Genes: PHGDH

3. Phosphoserine transaminase (PSERT), EC 2.6.1.52
   3-Phosphohydroxypyruvate + L-Glutamate -> 2-Oxoglutarate + O-Phospho-L-serine  (cytosol)
   Genes: PSAT1 or PSAT1

4. Phosphoserine phosphatase (L-serine) (PSP_L), EC 3.1.3.3
   H2O + O-Phospho-L-serine -> Phosphate + L-Serine  (cytosol)
   Genes: PSPHP1 or PSPH

5. L-serine deaminase (SERD_L), EC 4.3.1.15, 4.3.1.19, 4.3.1.17
   L-Serine -> Ammonium + Pyruvate  (cytosol)
   Genes: SDS

6. Glycine hydroxymethyltransferase, reversible (GHMT2r), EC 2.1.2.1
   L-Serine + 5,6,7,8-Tetrahydrofolate <-> Glycine + H2O + 5,10-Methylenetetrahydrofolate  (cytosol)
   Genes: SHMT1 or SHMT1

7. Glycine cleavage system  mitochondrial (GLYCLm), EC 1.4.4.2, 1.8.1.4, 2.1.2.10
   CO2 + 5,10-Methylenetetrahydrofolate + NADH + Ammonium -> Glycine + NAD+ + 5,6,7,8-Tetrahydrofolate  (mitochondria)
   Genes: AMT

Genes: PHGDH, AMT, SDS, PSAT1, PSPHP1, PSPH, SHMT1